TBepi3256_SEED_model (celawson87/reverseEcology): Glycolysis / Gluconeogenesis
Organism: an organism or community that the file does not name
10 reactions and 18 genes.
The model file names no subsystems; reactions are grouped by the subsystem or pathway that their identifiers have in BiGG, VMH, KEGG or MetaCyc, so a group may be only a fragment of its pathway.

reaction | equation | compartment | EC | gene rule | PMID
rxn00499_c0: (S)-Lactate:NAD+ oxidoreductase | L-Lactate + NAD <=> H+ + Pyruvate + NADH | cytosol_0 | 1.1.1.27 | TBepi3256_CDS_205 or TBepi3256_CDS_426 | -
rxn00011_c0: pyruvate:thiamin diphosphate acetaldehydetransferase | H+ + Pyruvate + TPP => 2-Hydroxyethyl-ThPP + CO2 | cytosol_0 | 2.2.1.6 | TBepi3256_CDS_862 and TBepi3256_CDS_861 | -
rxn00148_c0: ATP:pyruvate O2-phosphotransferase | ATP + Pyruvate <=> Phosphoenolpyruvate + ADP | cytosol_0 | 2.7.1.40 | TBepi3256_CDS_1302 | -
rxn00305_c0: GTP:oxaloacetate carboxy-lyase (transphosphorylating) | H+ + Oxaloacetate + GTP => CO2 + Phosphoenolpyruvate + GDP | cytosol_0 | 4.1.1.32 | TBepi3256_CDS_159 | -
rxn00781_c0: D-Glyceraldehyde-3-phosphate:NAD+ oxidoreductase(phosphorylating) | Glyceraldehyde3-phosphate + Phosphate + NAD <=> NADH + 1,3-Bisphospho-D-glycerate | cytosol_0 | 1.2.1.13 | TBepi3256_CDS_638 | -
rxn01100_c0: ATP:3-phospho-D-glycerate 1-phosphotransferase | H+ + ATP + 3-Phosphoglycerate <=> ADP + 1,3-Bisphospho-D-glycerate | cytosol_0 | 2.7.2.3 | TBepi3256_CDS_639 | -
rxn00543_c0: Ethanol:NAD+ oxidoreductase | Ethanol + NAD <=> H+ + NADH + Acetaldehyde | cytosol_0 | 1.1.1.1 | TBepi3256_CDS_592 or TBepi3256_CDS_1509 or TBepi3256_CDS_9 | -
rxn00506_c0: Acetaldehyde:NAD+ oxidoreductase | H2O + NAD + Acetaldehyde => 2 H+ + NADH + Acetate | cytosol_0 | 1.2.1.3 | TBepi3256_CDS_1260 or TBepi3256_CDS_481 or TBepi3256_CDS_200 or TBepi3256_CDS_999 | -
rxn00175_c0: Acetate:CoA ligase (AMP-forming) | H+ + ATP + Acetate + CoA <=> AMP + PPi + Acetyl-CoA | cytosol_0 | 6.2.1.1 | TBepi3256_CDS_1660 or TBepi3256_CDS_1083 | -
rxn00747_c0: D-Glyceraldehyde-3-phosphate ketol-isomerase | Glyceraldehyde3-phosphate <=> Glycerone-phosphate | cytosol_0 | 5.3.1.1 | TBepi3256_CDS_640 | -